SRR9206179.asm1 (Gibbons-Lab/2021_microbiome_course_data): Mannan Metabolism
Organism: an organism or community that the file does not name
3 reactions and 1 gene.
The model file names no subsystems; reactions are grouped by the subsystem or pathway that their identifiers have in BiGG, VMH, KEGG or MetaCyc, so a group may be only a fragment of its pathway.

1. Mannase
   H2O + Mannotetraose → D-Mannose + Mannotriose (beta-1,4)  (cytosol)
   Genes: k141_39_175

2. Mannase
   H2O + Mannotriose (beta-1,4) → D-Mannose + Mannobiose (beta-1,4)  (cytosol)
   Genes: k141_39_175

3. Mannase
   H2O + Mannobiose (beta-1,4) → 2 D-Mannose  (cytosol)
   Genes: k141_39_175